Xenobiotics metabolism in Acinetobacter pittii D499
Subsystem of AGORA2 Acinetobacter pittii D499, a genome-scale metabolic model of Acinetobacter pittii D499, version 2.01. It holds 56 reactions and 59 genes.

reaction | equation | compartment | EC | gene rule | PMID
ACTNT: Atrazine: acetone transferase | 2 Atrazine + O2 ⇌ 2 Acetone + 2 Deisopropylatrazine | cytosol | - | WP_002117927.1 | -
DEAMO: Deethylatrazine monooxygenase | 2 Deethylatrazine + O2 ⇌ 2 Acetone + 2 Deisopropyldeethylatrazine | cytosol | - | WP_002117927.1 | -
DIPAMO: Deisopropylatrazine monooxygenase | 2 Deisopropylatrazine + O2 ⇌ 2 Acetaldehyde + 2 Deisopropyldeethylatrazine | cytosol | - | WP_002117927.1 | -
DEAMT: Atrazine: Deethylatrazine methyltransferase | 2 Atrazine + O2 ⇌ 2 Acetaldehyde + 2 Deethylatrazine | cytosol | - | WP_002117927.1 | -
FLAALDAT: fluoroacetaldehyde:L-threonine aldehydetransferase | Fluoroacetaldehyde + L-threonine ⇌ 4-Fluoro-L-threonine + Acetaldehyde | cytosol | - | WP_005804831.1 | -
AIZLCS: 5-Amino-4-imidazole carboxylate synthase | 5-Aminoimidazole + CO2 ⇌ 4-Amino-5-imidazolecarboxylic acid + H+ | cytosol | - | WP_002116631.1 | -
APCO2L: Acetophenone: carbon-dioxide ligase | Acetylbenzene + CO2 ⇌ Benzoyl acetate + H+ | cytosol | - | WP_002114270.1 | -
APEAH: (S)-N-acetylphenylethylamine:H2O hydrolase | H2O + N-Acetylphenylethylamine ⇌ Acetate + 2-phenylethanamine | cytosol | - | WP_019767887.1 | -
APOR: alcophosphamide:NAD+ oxidoreductase | Aldophosphamide + H+ + NADH ⇌ Alcophosphamide + NAD+ | cytosol | - | WP_017481883.1 or WP_002119340.1 or KOO_RS0108250 or WP_019767658.1 or KOO_RS0104390 or WP_002118084.1 or KOO_RS0100535 or WP_001038516.1 or WP_000276416.1 or KOO_RS0107930 | -
CBZALDDH: 2-carboxybenzaldehyde dehydrogenase | H2O + NAD+ + o-Formylbenzoic acid ⇌ 2 H+ + NADH + Phthalate | cytosol | - | KOO_RS0117655 or WP_016142294.1 | -
CHAOR: Cyclohexylamine:oxygen oxidoreductase (deaminating) | Cyclohexylamine + H2O + O2 → Cyclohexanone + Hydrogen peroxide + Ammonium | cytosol | - | KOO_RS0105605 or WP_016802641.1 | -
CHDAH: cyclohexane-1,2-dione acylhydrolase (decyclizing) | 6-Oxohexanoate + H+ ⇌ Cyclohexan-1,2-dione + H2O | cytosol | - | KOO_RS0100665 or WP_019767344.1 | -
CHLAT: Acetyl-CoA:chloramphenicol O3-acetyltransferase | Acetyl-CoA + Chloramphenicol ⇌ Chloramphenicol 3-acetate + CoA | cytosol | - | KOO_RS0117430 or WP_002114709.1 | -
CHMSADC: 3-Carboxy-2-hydroxymuconate semialdehyde decarboxylase | 2-Hydroxymuconate semialdehyde + CO2 ⇌ 3-Carboxy-2-hydroxymuconate semialdehyde + H+ | cytosol | - | WP_002116631.1 | -
CHNZALDL: Cyanohydrin benzaldehyde-lyase | Cyanohydrin ⇌ hydrogen cyanide + Ketone | cytosol | - | WP_002114688.1 | -
CHXNR: Cyclohexane Reductase (NADH) | Cyclohexane + H+ + NADH + O2 → Cyclohexanol + H2O + NAD+ | cytosol | - | WP_002117927.1 | -
CLCMBCT: cis-2-Chloro-4-carboxymethylenebut-2-en-1,4-olide cis-trans-isomerase | cis-2-Chlorodienelactone ⇌ trans-2-Chlorodienelactone | cytosol | - | WP_019767343.1 or KOO_RS0100660 | -
CLPHOR: 4-chlorophenol,NADPH:oxygen oxidoreductase (6-hydroxylating) | H+ + NADPH + O2 + Parachlorophenol → 4-Chlorocatechol + H2O + NADP+ | cytosol | - | KOO_RS0113700 or KOO_RS0113660 or KOO_RS0111175 or WP_002115335.1 | -
CLPMC: Bis(4-chlorophenyl)methane carboxylase | Bis(4-chlorophenyl)methane + CO2 ⇌ Bis(4-chlorophenyl)acetate + H+ | cytosol | - | WP_002116631.1 | -
CLPOR: cis-3-Chloro-2-propene-1-ol:NAD+ oxidoreductase | cis-3-Chloro-2-propene-1-ol + NAD+ ⇌ cis-3-Chloroallyl aldehyde + H+ + NADH | cytosol | - | KOO_RS0107930 or WP_001038516.1 or WP_000276416.1 or KOO_RS0100535 or KOO_RS0104390 or WP_019767658.1 or KOO_RS0108250 or WP_002118084.1 or WP_017481883.1 or WP_002119340.1 | -
DCMTHCL: Dichloromethane chloride-lyase (chloride-hydrolysing) | Dichloromethane + H2O ⇌ 2 Hydrochloric Acid + formaldehyde | cytosol | - | KOO_RS0105885 or KOO_RS0111035 | -
FALDOR: formaldehyde:NAD+ oxidoreductase (mycothiol-formylating) | formaldehyde + Mycothiol + NAD+ ⇌ H+ + NADH + S-Formylmycothiol | cytosol | - | KOO_RS0117655 or WP_016142294.1 | -
DCPOR: 2,4-dichlorophenol,NADPH:oxygen oxidoreductase(6-hydroxylating) | 2,4-Dichlorophenol + H+ + NADPH + O2 → 3,5-Dichlorocatechol + H2O + NADP+ | cytosol | - | KOO_RS0113700 or WP_002115335.1 or KOO_RS0111175 or KOO_RS0113660 | -
DGBAH: 1,4-diguanidinobutane amidinohydrolase | agmatinium(2+) + Urea ⇌ 1,4-Diguanidinobutane + H2O | cytosol | - | KOO_RS0110085 | -
DHFUAH: 5,6-dihydro-5-fluorouracil amidohydrolase | 5,6-Dihydro-5-fluorouracil + H2O ⇌ alpha-Fluoro-beta-ureidopropionic acid + H+ | cytosol | - | KOO_RS0111490 or KOO_RS0106295 or KOO_RS0120000 | -
DOFCAH: 5-deoxy-5-fluorocytidine aminohydrolase | 5-Deoxy-5-fluorocytidine + H2O + H+ ⇌ 5-Deoxy-5-fluorouridine + Ammonium | cytosol | - | KOO_RS0104665 | -
FBSOR: 4-formylbenzenesulfonate:NAD+ oxidoreductase | 4-Sulfobenzaldehyde + H2O + NAD+ ⇌ 4-Sulfobenzoate + 2 H+ + NADH | cytosol | - | WP_002120481.1 | -
FUMNPRT: 5-fluorouridine monophosphate:diphosphate phospho-alpha-D-ribosyl-transferase | 5-Fluorouracil + H+ + 5-Phospho-alpha-D-ribose 1-diphosphate ⇌ 5-Fluorouridine monophosphate + Diphosphate | cytosol | - | WP_002116884.1 or KOO_RS0107175 or WP_002115274.1 | -
GEMPPT: ATP:guanidinoethyyl-methyl-phosphate phosphotransferase | ATP + Guanidinoethyl methyl phosphate ⇌ ADP + H+ + N-Phosphoguanidinoethyl methyl phosphate | cytosol | - | KOO_RS0114395 | -
HBZALDOR: 3-hydroxybenzaldehyde:NADP+ oxidoreductase | 3-Hydroxybenzaldehyde + H2O + NADP+ ⇌ 3-Hydroxybenzoate + 2 H+ + NADPH | cytosol | - | WP_002121544.1 | -
HBZLFCL: 4-Hydroxybenzoylformate carboxy-lyase | 4-Hydroxybenzoylformate + H+ ⇌ 4-Hydroxybenzaldehyde (iJN746) + CO2 | cytosol | - | KOO_RS0115485 | -
HIPDC: 2-Hydroxyisophthalate Decarboxylase | H+ + 2-Hydroxy-1,3-benzenedicarboxylic acid ⇌ CO2 + Salicylic acid, o-Hydroxybenzoic acid | cytosol | - | WP_002116631.1 | -
HMR_7038: Trichloroethanol:NAD+ Oxidoreductase | Chloral Hydrate + H+ + NADH → Trichloroethanol + H2O + NAD+ | cytosol | 1.1.1.1 | WP_002118084.1 or WP_019767658.1 or KOO_RS0108250 or KOO_RS0104390 or WP_002119340.1 or WP_017481883.1 or KOO_RS0107930 or WP_001038516.1 or KOO_RS0100535 or WP_000276416.1 | -
HMSALDOR: 4-Hydroxymethylsalicylaldehyde: NAD+ Oxidoreductase | 2-Hydroxy-4-hydroxymethyl-benzaldehyde + H2O + NAD+ ⇌ 4-Hydroxymethylsalicylate + 2 H+ + NADH | cytosol | - | KOO_RS0117655 or WP_016142294.1 | -
HNALDOR: 1-Hydroxy-2-naphthaldehyde: NAD+ Oxidoreductase | 1-Hydroxy-2-naphthaldehyde + H2O + NAD+ ⇌ 1-Hydroxy-2-naphthoate + 2 H+ + NADH | cytosol | - | WP_016142294.1 or KOO_RS0117655 | -
HOCHCCOAH: 2-hydroxy-6-oxocyclohexane-1-carbonyl-CoA hydrolase (decyclizing) | 6-Oxo-2-hydroxycyclohexane-1-carboxyl-CoA + H2O ⇌ 3-Hydroxypimelyl-CoA + H+ | cytosol | - | KOO_RS0110110 or KOO_RS0116455 or WP_019767954.1 or WP_000402510.1 | -
HPTHOOR: 4-hydroxy-5-phenyltetrahydro-1,3-oxazin-2-one:NAD+ oxidoreductase | 4-Hydroxy-5-phenyltetrahydro-1,3-oxazin-2-one + NAD+ ⇌ 5-Phenyl-1,3-oxazinane-2,4-dione + H+ + NADH | cytosol | - | WP_002119340.1 or WP_017481883.1 or WP_002118084.1 or WP_019767658.1 or KOO_RS0108250 or KOO_RS0104390 or WP_000276416.1 or KOO_RS0100535 or WP_001038516.1 or KOO_RS0107930 | -
IPBET: 3-Isopropylbut-3-enoyl-CoA thioesterase | 3-Isopropylbut-3-enoyl-CoA + H2O ⇌ 3-Isopropylbut-3-enoic acid + CoA + 2 H+ | cytosol | - | WP_000402510.1 or KOO_RS0110110 or KOO_RS0116455 or WP_019767954.1 | -
KCHCCOAH: 2-Ketocyclohexane-1-carboxyl-CoA Hydrolase | 2-Oxocyclohexane-1-carbonyl-CoA + H2O ⇌ 2 H+ + Pimeloyl-CoA | cytosol | - | KOO_RS0116455 or WP_019767954.1 or KOO_RS0110110 or WP_000402510.1 | -
MBZALDOR: p-Methylbenzaldehyde:NADP+ oxidoreductase | H2O + NADP+ + p-Formyltoluene ⇌ 2 H+ + NADPH + Toluate | cytosol | - | WP_002121544.1 | -
MDOCPPT: ATP:5-methyldeoxycytidine-5-phosphate phosphotransferase | ATP + Deoxy-5-methylcytidylate ⇌ 5-Methyldeoxycytidine diphosphate + ADP | cytosol | - | WP_000852257.1 | -
MDUAH: Methylenediurea aminohydrolase | 2 H2O + 2 H+ + Methylenediurea ⇌ CO2 + N-(Hydroxymethyl)urea + 2 Ammonium | cytosol | - | WP_019767368.1 or KOO_RS0101060 | -
MLDUAH: Methylenediurea aminohydrolase | H2O + Methylenediurea ⇌ N-(Carboxyaminomethyl)urea + Ammonium | cytosol | - | KOO_RS0101060 or WP_019767368.1 | -
MSALDOR: 3-Methylsalicylaldehyde: NAD+ Oxidoreductase | H2O + 2-Hydroxy-3-methylbenzaldehyde + NAD+ ⇌ 3-Methylsalicylate + 2 H+ + NADH | cytosol | - | KOO_RS0117655 or WP_016142294.1 | -
NPTHALDOR: 1-Naphthaldehyde: NAD+ Oxidoreductase | 1-Naphthaldehyde + H2O + NAD+ ⇌ alpha-Naphthoic acid + 2 H+ + NADH | cytosol | - | WP_016142294.1 or KOO_RS0117655 | -
NPTHLTOR: 2-Naphthaldehyde: NAD+ Oxidoreductase | 2-Naphthaldehyde + H2O + NAD+ ⇌ beta-Naphthoic acid + 2 H+ + NADH | cytosol | - | WP_016142294.1 or KOO_RS0117655 | -
PCNH: Penicillin hydrolase | H2O + Penicillin ⇌ H+ + Penicilloic acid | cytosol | - | KOO_RS0120000 or KOO_RS0111490 or KOO_RS0106295 | -
PENTAMH: Pentanamide amidohydrolase | H2O + Pentanamide ⇌ Valeric Acid + Ammonium | cytosol | - | WP_002163212.1 | -
PNCLNH: Penicillin G Hydrolase | H2O + Penicillin G → Benzylpenicilloic acid + H+ | cytosol | - | KOO_RS0111490 or KOO_RS0106295 or KOO_RS0120000 | -
POXNH: Paraoxon Hydrolase | H2O + Paraoxon ⇌ 4-nitrophenolate + Diethylphosphoric acid + H+ | cytosol | - | WP_002114370.1 or KOO_RS0112420 | -
PTHNH: Parathion Hydrolase | H2O + Parathion ⇌ 4-nitrophenolate + Diethylthiophosphoric acid + H+ | cytosol | - | KOO_RS0112420 or WP_002114370.1 | -
PPDMCOR: 2-phenyl-1,3-propanediol monocarbamate:NAD+ oxidoreductase | 2-Phenyl-1,3-propanediol monocarbamate + NAD+ ⇌ 3-Carbamoyl-2-phenylpropionaldehyde + H+ + NADH | cytosol | - | KOO_RS0107930 or WP_001038516.1 or KOO_RS0100535 or WP_000276416.1 or WP_002118084.1 or KOO_RS0104390 or KOO_RS0108250 or WP_019767658.1 or WP_002119340.1 or WP_017481883.1 | -
TCLPOR: trans-3-Chloro-2-propene-1-ol:NAD+ oxidoreductase | NAD+ + trans-3-Chloro-2-propene-1-ol ⇌ H+ + NADH + trans-3-Chloroallyl aldehyde | cytosol | - | KOO_RS0104390 or KOO_RS0108250 or WP_019767658.1 or WP_002118084.1 or WP_017481883.1 or WP_002119340.1 or KOO_RS0107930 or KOO_RS0100535 or WP_000276416.1 or WP_001038516.1 | -
TFDXNOR: toluene, ferredoxin:oxygen oxidoreductase | Hydroxymethylbenzene|Phenylcarbinol|Phenylmethanol|Benzenemethanol|alpha-Hydroxytoluene|Benzyl alcohol + Oxidized ferredoxin + H2O ⇌ Reduced ferredoxin + O2 + Toluene | cytosol | - | WP_002117927.1 | -
TIMNPOR: 6-thioinosine 5-monophosphate:NAD+ oxidoreductase | 6-Thioinosine 5-monophosphate + H2O + NAD+ ⇌ 6-Thioxanthine 5-monophosphate + H+ + NADH | cytosol | - | WP_002121951.1 | -
VMCNPT: ATP:viomycin O-phosphotransferase | ATP + Viomycin ⇌ ADP + H+ + O-Phosphoviomycin | cytosol | - | WP_002114723.1 or WP_002115559.1 or KOO_RS0105085 or WP_002118962.1 | -

Genes: WP_002117927.1, WP_002116631.1, WP_002114270.1, WP_019767887.1, WP_017481883.1, WP_002119340.1, KOO_RS0108250, WP_019767658.1, KOO_RS0104390, WP_002118084.1, KOO_RS0100535, WP_001038516.1, WP_000276416.1, KOO_RS0107930, KOO_RS0117655, WP_016142294.1, KOO_RS0105605, WP_016802641.1, KOO_RS0100665, WP_019767344.1, KOO_RS0117430, WP_002114709.1, WP_002114688.1, WP_019767343.1, KOO_RS0100660, KOO_RS0113700, KOO_RS0113660, KOO_RS0111175, WP_002115335.1, KOO_RS0105885, KOO_RS0111035, KOO_RS0110085, KOO_RS0111490, KOO_RS0106295, KOO_RS0120000, KOO_RS0104665, WP_002120481.1, WP_005804831.1, WP_002116884.1, KOO_RS0107175, WP_002115274.1, KOO_RS0114395, WP_002121544.1, KOO_RS0115485, KOO_RS0110110, KOO_RS0116455, WP_019767954.1, WP_000402510.1, WP_000852257.1, WP_019767368.1, KOO_RS0101060, WP_002163212.1, WP_002114370.1, KOO_RS0112420, WP_002121951.1, WP_002114723.1, WP_002115559.1, KOO_RS0105085, WP_002118962.1